Pathway: RNA polymerase - Enterobacter cloacae ECNIH4
KEGG pathway ecln03020
Organism: Enterobacter cloacae ECNIH4 (Prokaryotes > Bacteria > Enterobacteria > Enterobacter)
Derived from the reference map by orthology, which does not show that the pathway is active here.
Class: Genetic Information Processing > Transcription

Genes:
rpoB (ECNIH4_01200): DNA-directed RNA polymerase subunit beta [K03043; EC 2.7.7.6]
ECNIH4_01205: DNA-directed RNA polymerase subunit beta' [K03046; EC 2.7.7.6]
ECNIH4_02400: DNA-directed RNA polymerase subunit alpha [K03040; EC 2.7.7.6]
rpoZ (ECNIH4_00655): DNA-directed RNA polymerase subunit omega [K03060; EC 2.7.7.6]
